Purine metabolism in an organism or community that the file does not name
Subsystem of SRR9274935.asm1 (Gibbons-Lab/2021_microbiome_course_data), a genome-scale metabolic model of an organism or community that the file does not name. It holds 11 reactions and 10 genes.
The model file names no subsystems; reactions are grouped by the subsystem or pathway that their identifiers have in BiGG, VMH, KEGG or MetaCyc, so a group may be only a fragment of its pathway.

reaction | equation | compartment | EC | gene rule | PMID
AGPOP: DGTP:pyruvate 2-O-phosphotransferase, cytosol | DGDP + H+ + Phosphoenolpyruvate -> DGTP + Pyruvate | cytosol | 2.7.1.40 | k141_53_167 | -
ANTDR | ATP + Reduced FMN -> DATP + FMN C17H19N4O9P + H2O | cytosol | - | k141_23_44 | -
AP3S | ADP + ATP + 4 H+ -> P1,P3-Bis(5-adenosyl) triphosphate + Diphosphate | cytosol | - | k141_19_130 | -
TPHAP | H2O + P1,P3-Bis(5-adenosyl) triphosphate -> ADP + AMP + 5 H+ | cytosol | - | - | -
DGNSK: Deoxyguanosine kinase | ATP + Deoxyguanosine -> ADP + DGMP + H+ | cytosol | 2.7.1.113, 2.7.1.145, 2.7.1.74 | k141_8_102 | -
GDPDPKE | ATP + GTP + 6 H+ -> AMP + PppGpp | cytosol | - | k141_56_62 or k141_56_96 | -
GDTPR | H2O + PppGpp -> 8 H+ + Phosphate + Guanosine 3',5'-bis(diphosphate) | cytosol | - | k141_53_137 or k141_56_96 | -
PPGPPDPE | H2O + PppGpp -> GTP + 7 H+ + Diphosphate | cytosol | - | k141_56_62 | -
GNNUC: Ribosylpyrimidine nucleosidase | Guanosine + H2O -> Guanine + D-Ribose | cytosol | 3.2.2.1, 3.2.2.8 | k141_23_11 or k141_33_29 or k141_8_133 | -
RNTR2_2 | Reduced FMN + GTP -> DGTP + FMN C17H19N4O9P + H2O | cytosol | - | k141_23_44 | -
r0280: DATP:pyruvate O2-phosphotransferase Purine metabolism EC:2.7.1.40 | DADP + H+ + Phosphoenolpyruvate -> DATP + Pyruvate | cytosol | 2.7.1.40 | k141_53_167 | -